Reactions with no subsystem in an organism or community that the file does not name
Subsystem of SRR9206290.asm1 (Gibbons-Lab/2021_microbiome_course_data), a genome-scale metabolic model of an organism or community that the file does not name. It holds 45 reactions and 34 genes.

reaction | equation | compartment | EC | gene rule | PMID
AALDH: Aryl alcohol dehydrogenase | Nicotinamide adenine dinucleotide - reduced + Phenylacetaldehyde ⇌ Nicotinamide adenine dinucleotide + Phenylethyl alcohol | cytosol | - | k141_98_82 | -
ADSELR: Phosphoadenylyl selenate reductase  thioredoxin | 3'-Phosphoadenylylselenate + Reduced thioredoxin → 2 H+ + Adenosine 3',5'-bisphosphate + Selenite + Oxidized thioredoxin | cytosol | - | k141_27_32 or k141_95_45 | -
AHMMPS2: Phosphomethylpyrimidine synthase | 5-amino-1-(5-phospho-D-ribosyl)imidazole + S-Adenosyl-L-methionine → 4-Amino-2-methyl-5-phosphomethylpyrimidine + Carbon monoxide + 5'-Deoxyadenosine + Formate + H+ + L-Methionine | cytosol | - | k141_116_160 | -
AHMMPDPT: 4-amino-5-hydroxymethyl-2-methylpyrimidine 5-phosphotransferase (ATP) | 4-Amino-2-methyl-5-phosphomethylpyrimidine + ATP → 2-Methyl-4-amino-5-hydroxymethylpyrimidine diphosphate + ADP + H+ | cytosol | - | - | -
Growth: Biomass reaction | 0.000223 10-Formyltetrahydrofolate + 0.513689 L-Alanine + 0.000223 S-Adenosyl-L-methionine + 0.295792 L-Arginine + 0.241055 L-Asparagine + 0.241055 L-Aspartate + 54.1248 ATP + 0.005205 Calcium + 0.005205 Chloride + 0.000576 Coenzyme A + 0.0001 Co2+ + 0.133508 CTP + 0.000709 Copper + 0.09158 L-Cysteine + 0.026166 DATP + 0.027017 DCTP + 0.027017 DGTP + 0.026166 DTTP + 0.000223 Flavin adenine dinucleotide oxidized + 0.006715 Fe2+ + 0.007808 Iron (Fe3+) + 0.26316 L-Glutamine + 0.26316 L-Glutamate + 0.612638 Glycine + 0.215096 GTP + 48.6015 H2O + 0.094738 L-Histidine + 0.290529 L-Isoleucine + 0.195193 Potassium + 0.450531 L-Leucine + 0.343161 L-Lysine + 0.153686 L-Methionine + 0.008675 Magnesium + 0.000223 5,10-Methylenetetrahydrofolate + 0.000691 Manganese + 0.0001 Menaquinol 8 + 0.001831 Nicotinamide adenine dinucleotide + 0.000447 Nicotinamide adenine dinucleotide phosphate + 0.185265 L-Phenylalanine + 0.221055 L-Proline + 0.000223 Pyridoxal 5'-phosphate + 0.000223 Riboflavin C17H20N4O6 + 0.215792 L-Serine + 0.004338 Sulfate + 0.000223 5,6,7,8-Tetrahydrofolate + 0.000223 Thiamine diphosphate + 0.253687 L-Threonine + 0.056843 L-Tryptophan + 0.137896 L-Tyrosine + 0.1 Undecaprenyl-diphospho-N-acetylmuramoyl-(N-acetylglucosamine)-L-ala-D-glu-meso-2,6-diaminopimeloyl-D-ala-D-ala + 0.144104 UTP + 0.423162 L-Valine + 0.000341 Zinc → 53.95 ADP + 53.95 H+ + 53.9457 Phosphate + 0.773903 Diphosphate | cytosol | - | - | -
ANSN: Anthranilate synthase (NH3) | Chorismate + Ammonia → Anthranilate + H2O + Pyruvate | cytosol | - | k141_15_5 and k141_15_6 | -
ACLSa_1: Pyruvate acetaldehydetransferase (decarboxylating) | 2 H+ + Pyruvate + Thiamine diphosphate → 2-(alpha-Hydroxyethyl)thiamine diphosphate + CO2 | cytosol | - | k141_67_18 and k141_70_58 | -
ACHBS2: 2-aceto-2-hydroxybutanoate synthase | 2-(alpha-Hydroxyethyl)thiamine diphosphate + 2-Oxobutanoate → (S)-2-Aceto-2-hydroxybutanoate + H+ + Thiamine diphosphate | cytosol | - | k141_67_18 and k141_70_58 | -
PDC | 2-(alpha-Hydroxyethyl)thiamine diphosphate ⇌ Acetaldehyde + Thiamine diphosphate | cytosol | - | - | -
ACLSb_1: Acetolactate synthase | 2-(alpha-Hydroxyethyl)thiamine diphosphate + Pyruvate → (S)-2-Acetolactate + H+ + Thiamine diphosphate | cytosol | - | k141_67_18 and k141_70_58 | -
ALAD_L2: L-alanine dehydrogenase | 2 H+ + Nicotinamide adenine dinucleotide - reduced + Ammonia + Pyruvate → L-Alanine + H2O + Nicotinamide adenine dinucleotide | cytosol | - | k141_124_43 | -
ASPO5_2: L-aspartate oxidase (deaminating; oxaloacetate) | L-Aspartate + H2O + O2 → Hydrogen peroxide + H+ + Ammonia + Oxaloacetate | cytosol | - | k141_66_70 | -
CATpp: Catalase  periplasm | 2 Hydrogen peroxide → 2 H2O + O2 | periplasm | - | k141_70_290 | -
CTPS1_2: CTP synthase (NH3) | ATP + Ammonia + UTP → ADP + CTP + H+ + Phosphate | cytosol | - | k141_71_66 | -
FGFT | N2-Formyl-N1-(5-phospho-D-ribosyl)glycinamide + 2 H+ + 5,6,7,8-Tetrahydrofolate → N1-(5-Phospho-D-ribosyl)glycinamide + H2O + 5,10-Methenyltetrahydrofolate | cytosol | - | k141_113_55 or k141_116_103 | -
FLDR: Flavodoxin reductase (NADPH) | Flavodoxin (oxidized) - obsolete + H+ + Nicotinamide adenine dinucleotide phosphate - reduced → Flavodoxin (reduced) - obsolete + Nicotinamide adenine dinucleotide phosphate | cytosol | 1.19.1.1 | k141_15_21 or k141_23_31 | -
GALM: Aldose 1 epimerase | D-Galactose ⇌ Alpha D galactose | cytosol | - | k141_52_14 | -
GALK2: Galactokinase | Alpha D galactose + ATP → ADP + Alpha-D-Galactose 1-phosphate + H+ | cytosol | - | k141_52_12 | -
GLNS_1: Glutamine synthetase | ATP + L-Glutamate + Ammonia → ADP + L-Glutamine + Phosphate | cytosol | - | k141_46_445 or k141_71_7 | -
GLUTRS_2: Glutamyl tRNA synthetase | ATP + L-Glutamate + TRNA (Glu) → AMP + L-Glutamyl-tRNA(Glu) + Diphosphate | cytosol | - | k141_14_15 | -
HISTDa_1: Histidinol dehydrogenase | L-Histidinol + Nicotinamide adenine dinucleotide → 2 H+ + L-Histidinal + Nicotinamide adenine dinucleotide - reduced | cytosol | - | k141_95_63 | -
HISTDb_1: Histidinal dehydrogenase | H2O + L-Histidinal + Nicotinamide adenine dinucleotide → H+ + L-Histidine + Nicotinamide adenine dinucleotide - reduced | cytosol | - | k141_95_63 | -
HMBS_1: Hydroxymethylbilane synthase | H2O + 4 Porphobilinogen → 4 H+ + Hydroxymethylbilane + 4 Ammonia | cytosol | - | - | -
MECDPDH3_syn: 2C-methyl-D-erythritol 2,4 cyclodiphosphate dehydratase (FRDX) | 2-C-methyl-D-erythritol 2,4-cyclodiphosphate + 2 Reduced ferredoxin + H+ → 2 Oxidized ferredoxin + 1-hydroxy-2-methyl-2-(E)-butenyl 4-diphosphate + H2O | cytosol | - | k141_22_2 | -
NADHPO: NADH peroxidase | Hydrogen peroxide + H+ + Nicotinamide adenine dinucleotide - reduced → 2 H2O + Nicotinamide adenine dinucleotide | cytosol | 1.11.1.1 | k141_91_7 or (k141_111_52 and k141_111_53) | -
NOX: NADH oxidase | H+ + Nicotinamide adenine dinucleotide - reduced + O2 → Hydrogen peroxide + Nicotinamide adenine dinucleotide | cytosol | 1.6.3.1, 1.6.3.3 | k141_91_7 | -
NPHSa: Naphthoate synthase a | H+ + O-Succinylbenzoyl-CoA → 1,4-Dihydroxy-2-naphthoyl-CoA + H2O | cytosol | - | k141_107_22 | -
NPHSb: Naphthoate synthase b | 1,4-Dihydroxy-2-naphthoyl-CoA + H2O → Coenzyme A + 1,4-Dihydroxy-2-naphthoate + H+ | cytosol | - | - | -
PDX5PSa: Pyrodoxine-5-phosphate synthase a | Nicotinamide adenine dinucleotide + O-Phospho-4-hydroxy-L-threonine → 2-Amino-3-oxo-4-phosphonooxybutyrate + H+ + Nicotinamide adenine dinucleotide - reduced | cytosol | - | k141_106_154 | -
PDX5PSb: Pyrodoxine-5-phosphate synthase b | 2-Amino-3-oxo-4-phosphonooxybutyrate + H+ → 3-Amino-2-oxopropyl phosphate + CO2 | cytosol | - | - | -
PDX5PSc: Pyrodoxine-5-phosphate synthase c | 3-Amino-2-oxopropyl phosphate + 1-deoxy-D-xylulose 5-phosphate ⇌ 2 H2O + H+ + Pyridoxine 5'-phosphate + Phosphate | cytosol | - | k141_37_84 | -
PREN: Prenyl transferase | Farnesyl diphosphate + 4 Isopentenyl diphosphate → All-trans-Heptaprenyl diphosphate + 4 Diphosphate | cytosol | - | k141_43_6 | -
TRPS3_1: Tryptophan synthase | C'-(3-Indolyl)-glycerol 3-phosphate → Glyceraldehyde 3-phosphate + Indole | cytosol | - | k141_15_10 and k141_15_4 | -
TRPS2_1: Tryptophan synthase | Indole + L-Serine ⇌ H2O + L-Tryptophan | cytosol | - | k141_15_10 and k141_15_4 | -
araphe3: Aromatic amino acid aminotransferase phenylalanine | Indolepyruvate + L-Phenylalanine ⇌ Phenylpyruvate + L-Tryptophan | cytosol | - | k141_51_11 | -
araphe1: Aromatic amino acid aminotransferase phenylalanine | 4-Methyl-2-oxopentanoate + L-Phenylalanine ⇌ L-Leucine + Phenylpyruvate | cytosol | - | k141_51_11 | -
aratry1: Aromatic amino acid aminotransferase tryptophan | 4-Methyl-2-oxopentanoate + L-Tryptophan ⇌ Indolepyruvate + L-Leucine | cytosol | - | k141_51_11 | -
aratry2: Aromatic amino acid aminotransferase tryptophan | (S)-3-Methyl-2-oxopentanoate + L-Tryptophan ⇌ L-Isoleucine + Indolepyruvate | cytosol | - | k141_51_11 | -
araphe2: Aromatic amino acid aminotransferase phenylalanine | (S)-3-Methyl-2-oxopentanoate + L-Phenylalanine ⇌ L-Isoleucine + Phenylpyruvate | cytosol | - | k141_51_11 | -
aratyr2: Aromatic amino acid aminotransferase tyrosine | (S)-3-Methyl-2-oxopentanoate + L-Tyrosine ⇌ 3-(4-Hydroxyphenyl)pyruvate + L-Isoleucine | cytosol | - | k141_51_11 | -
aratyr1: Aromatic amino acid aminotransferase tyrosine | 4-Methyl-2-oxopentanoate + L-Tyrosine ⇌ 3-(4-Hydroxyphenyl)pyruvate + L-Leucine | cytosol | - | k141_51_11 | -
aratyr3: Aromatic amino acid aminotransferase tyrosine | Phenylpyruvate + L-Tyrosine ⇌ 3-(4-Hydroxyphenyl)pyruvate + L-Phenylalanine | cytosol | - | k141_51_11 | -
aratyr4: Aromatic amino acid aminotransferase tyrosine | Indolepyruvate + L-Tyrosine ⇌ 3-(4-Hydroxyphenyl)pyruvate + L-Tryptophan | cytosol | - | k141_51_11 | -
GOR1: Glycine oxidoreductase (NADH) | Glyoxylate + 2 H+ + Nicotinamide adenine dinucleotide - reduced + Ammonia → Glycine + H2O + Nicotinamide adenine dinucleotide | cytosol | - | k141_124_43 | -
GOX: Glycine oxidase | Glycine + H2O + O2 → Glyoxylate + Hydrogen peroxide + H+ + Ammonia | cytosol | - | k141_116_159 | -